A KEGG organism pathway
Organism: Streptococcus suis 05ZYH33 (serotype 2) (Prokaryotes > Bacteria > Bacilli > Streptococcus)
Projected from a reference pathway through KEGG orthologs, so not all of it need apply to this organism.

Reaction sequence 1 (genes listed for only part of it):
Step 1: L-Aspartate => 4-Phospho-L-aspartate. ATP + L-Aspartate <=> ADP + 4-Phospho-L-aspartate (R00480, EC 2.7.2.4). Catalysed by aspartate kinase: SSU05_1811.
Step 2: 4-Phospho-L-aspartate => L-Aspartate 4-semialdehyde. L-Aspartate 4-semialdehyde + Orthophosphate + NADP+ <=> 4-Phospho-L-aspartate + NADPH + H+ (R02291, EC 1.2.1.11). Catalysed by aspartate-semialdehyde dehydrogenase: SSU05_0718.
Step 3: L-Aspartate 4-semialdehyde <=> L-Homoserine. L-Homoserine + NAD+ <=> L-Aspartate 4-semialdehyde + NADH + H+ (R01773, EC 1.1.1.3). Catalysed by homoserine dehydrogenase: SSU05_0801. Alternatively: L-Homoserine + NADP+ <=> L-Aspartate 4-semialdehyde + NADPH + H+ (R01775, EC 1.1.1.3). Catalysed by homoserine dehydrogenase: SSU05_0801.
Step 4: L-Homoserine <=> O-Succinyl-L-homoserine. Succinyl-CoA + L-Homoserine <=> CoA + O-Succinyl-L-homoserine (R01777, EC 2.3.1.46). Catalysed by homoserine O-succinyltransferase/O-acetyltransferase: SSU05_1306.
Step 5: O-Succinyl-L-homoserine => L-Cystathionine. O-Succinyl-L-homoserine + L-Cysteine <=> L-Cystathionine + Succinate (R03260, EC 2.5.1.48). Catalysed by cystathionine gamma-synthase: SSU05_1562.
Step 6: From the product of step 3: L-Homoserine => O-Phospho-L-homoserine. ATP + L-Homoserine <=> ADP + O-Phospho-L-homoserine (R01771, EC 2.7.1.39). Catalysed by homoserine kinase: SSU05_0803.
Step 7: O-Phospho-L-homoserine => L-Cystathionine. Reaction R13363. No gene is listed for this step.
Step 8: L-Cystathionine => L-Homocysteine. L-Cystathionine + H2O <=> L-Homocysteine + Ammonia + Pyruvate (R01286, EC 4.4.1.13). Catalysed by cysteine-S-conjugate beta-lyase: SSU05_1561.
Step 9: L-Homocysteine => L-Methionine. 5-Methyltetrahydropteroyltri-L-glutamate + L-Homocysteine <=> Tetrahydropteroyltri-L-glutamate + L-Methionine (R04405, EC 2.1.1.14). Catalysed by 5-methyltetrahydropteroyltriglutamate--homocysteine methyltransferase: SSU05_1774.

Reaction sequence 2:
Step 1: L-Serine <=> O-Acetyl-L-serine. L-Serine + Acetyl-CoA <=> O-Acetyl-L-serine + CoA (R00586, EC 2.3.1.30). Catalysed by serine O-acetyltransferase: SSU05_1926.
Step 2: O-Acetyl-L-serine + Hydrogen sulfide => L-Cysteine. O-Acetyl-L-serine + Hydrogen sulfide <=> L-Cysteine + Acetate (R00897, EC 2.5.1.47). Catalysed by cysteine synthase: SSU05_0435.

Reaction sequence 3 (genes listed for only part of it):
Step 1: L-Methionine => S-Adenosyl-L-methionine. Orthophosphate + Diphosphate + S-Adenosyl-L-methionine <=> ATP + L-Methionine + H2O (R00177, EC 2.5.1.6). Catalysed by S-adenosylmethionine synthetase: SSU05_1621.
Step 2: S-Adenosyl-L-methionine => S-Adenosyl-L-homocysteine. Reaction R10404. No gene is listed for this step.
Step 3: S-Adenosyl-L-homocysteine => S-Ribosyl-L-homocysteine. S-Adenosyl-L-homocysteine + H2O <=> S-Ribosyl-L-homocysteine + Adenine (R00194, EC 3.2.2.9). Catalysed by adenosylhomocysteine nucleosidase: SSU05_1581.
Step 4: S-Ribosyl-L-homocysteine => L-Homocysteine. S-Ribosyl-L-homocysteine <=> (S)-4,5-Dihydroxypentane-2,3-dione + L-Homocysteine (R01291, EC 4.4.1.21). Catalysed by S-ribosylhomocysteine lyase: SSU05_0420.
Step 5: L-Homocysteine => L-Cystathionine. Reaction R10305. No gene is listed for this step.
Step 6: L-Cystathionine <=> L-Cysteine. Reaction R01001. No gene is listed for this step.

Further reactions:
  5'-Methylthioadenosine => 5-Methylthio-D-ribose. 5'-Methylthioadenosine + H2O <=> Adenine + 5-Methylthio-D-ribose (R01401, EC 3.2.2.9). Catalysed by adenosylhomocysteine nucleosidase: SSU05_1581.
  S-Adenosyl-L-methionine => S-Adenosyl-L-homocysteine. S-Adenosyl-L-methionine + DNA cytosine <=> S-Adenosyl-L-homocysteine + 5-Methylcytosine in DNA (R04858, EC 2.1.1.37). Catalysed by DNA (cytosine-5)-methyltransferase 1: SSU05_0979.
  Methanethiol => L-Methionine. O-Acetyl-L-homoserine + Methanethiol <=> L-Methionine + Acetate (R00651, EC 2.5.1.49). Catalysed by O-acetylhomoserine (thiol)-lyase: SSU05_1033.
  L-Homocysteine => L-Methionine. S-Methyl-L-methionine + L-Homocysteine <=> 2 L-Methionine (R11063, EC 2.1.1.10). Catalysed by homocysteine S-methyltransferase: SSU05_2024.
  L-Homoserine => O-Acetyl-L-homoserine. Acetyl-CoA + L-Homoserine <=> CoA + O-Acetyl-L-homoserine (R01776, EC 2.3.1.31). Catalysed by homoserine O-succinyltransferase/O-acetyltransferase: SSU05_1306.
  O-Acetyl-L-homoserine => L-Homocysteine. O-Acetyl-L-homoserine + Hydrogen sulfide <=> L-Homocysteine + Acetate (R01287, EC 2.5.1.49). Catalysed by O-acetylhomoserine (thiol)-lyase: SSU05_1033.
  O-Acetyl-L-homoserine => L-Homocysteine. O-Acetyl-L-homoserine + Thiosulfate + Thioredoxin + H+ <=> L-Homocysteine + Sulfite + Thioredoxin disulfide + Acetate (R02026). Catalysed by cystathionine gamma-synthase: SSU05_1562; O-acetylhomoserine (thiol)-lyase: SSU05_1033.
  O-Acetyl-L-homoserine => L-Cystathionine. O-Acetyl-L-homoserine + L-Cysteine <=> L-Cystathionine + Acetate (R03217, EC 2.5.1.48). Catalysed by cystathionine gamma-synthase: SSU05_1562.
  O-Succinyl-L-homoserine => 2-Oxobutanoate. O-Succinyl-L-homoserine + H2O <=> 2-Oxobutanoate + Succinate + Ammonia (R00999, EC 2.5.1.48). Catalysed by cystathionine gamma-synthase: SSU05_1562.
  2-Oxobutanoate <=> (S)-2-Aminobutanoate. (S)-2-Aminobutanoate + 2-Oxoglutarate <=> 2-Oxobutanoate + L-Glutamate (R10991, EC 2.6.1.42). Catalysed by branched-chain amino acid aminotransferase: SSU05_0767.
  (S)-2-Aminobutanoate => gamma-L-Glutamyl-L-2-aminobutyrate. ATP + L-Glutamate + (S)-2-Aminobutanoate <=> ADP + Orthophosphate + gamma-L-Glutamyl-L-2-aminobutyrate (R10993, EC 6.3.2.2). Catalysed by glutamate---cysteine ligase: SSU05_1967.
  O-Succinyl-L-homoserine => L-Homocysteine. O-Succinyl-L-homoserine + Hydrogen sulfide <=> L-Homocysteine + Succinate (R01288, EC 2.5.1.48). Catalysed by cystathionine gamma-synthase: SSU05_1562.
  L-Cysteine <=> Pyruvate. L-Cysteine + H2O <=> Hydrogen sulfide + Pyruvate + Ammonia (R00782, EC 4.4.1.13). Catalysed by cysteine-S-conjugate beta-lyase: SSU05_1561.
  Mercaptopyruvate => 3-Mercaptolactate. 3-Mercaptolactate + NAD+ <=> Mercaptopyruvate + NADH + H+ (R03104, EC 1.1.1.27). Catalysed by L-lactate dehydrogenase: SSU05_1076.
  L-Cystine => Thiocysteine. L-Cystine + H2O <=> Pyruvate + Ammonia + Thiocysteine (R02408, EC 4.4.1.13). Catalysed by cysteine-S-conjugate beta-lyase: SSU05_1561.
  L-Serine => Dehydroalanine. L-Serine <=> Dehydroalanine + H2O (R00590, EC 4.3.1.17). Catalysed by L-serine dehydratase: SSU05_2172, SSU05_2171.
  O-Phospho-L-serine <=> 3-Phosphonooxypyruvate. O-Phospho-L-serine + 2-Oxoglutarate <=> 3-Phosphonooxypyruvate + L-Glutamate (R04173, EC 2.6.1.52). Catalysed by phosphoserine aminotransferase: SSU05_0665.
  3-Phosphonooxypyruvate <=> 3-Phospho-D-glycerate. 3-Phospho-D-glycerate + NAD+ <=> 3-Phosphonooxypyruvate + NADH + H+ (R01513, EC 1.1.1.95). Catalysed by D-3-phosphoglycerate dehydrogenase / 2-oxoglutarate reductase: SSU05_0667.
  O-Phospho-L-serine => L-Cysteine. O-Phospho-L-serine + Hydrogen sulfide <=> L-Cysteine + Orthophosphate (R07274, EC 2.5.1.47). Catalysed by cysteine synthase: SSU05_0435.
  L-Methionine S-oxide => L-Methionine. L-Methionine + Thioredoxin disulfide + H2O <=> L-Methionine S-oxide + Thioredoxin (R02025, EC 1.8.4.14). Catalysed by L-methionine (R)-S-oxide reductase: SSU05_1628.

Name of this pathway: Cysteine and methionine metabolism - Streptococcus suis 05ZYH33 (serotype 2)
KEGG pathway ssu00270
Class: Metabolism > Amino acid metabolism

Modules complete in this genome:
  Cysteine biosynthesis, serine => cysteine (M00021)
  Methionine biosynthesis, aspartate => homoserine => methionine (M00017)
